382_genome (pavan-kumar-s/community_modelling): pyrimidine deoxyribonucleosides degradation
Organism: an organism or community that the file does not name
12 reactions and 5 genes.

reaction | equation | compartment | EC | gene rule | PMID
thymidine:phosphate deoxy-alpha-D-ribosyltransferase | Phosphate + Thymidine <-> Thymine + deoxyribose-1-phosphate | cytosol | 2.4.2.2, 2.4.2.4 | NODE_1_3261515_3262711 | -
Deoxyguanosine:orthophosphate ribosyltransferase | Phosphate + Deoxyguanosine <-> Guanine + deoxyribose-1-phosphate | cytosol | 2.4.2.1 | NODE_1_1055283_1054453 or NODE_1_1249800_1249072 or NODE_1_3261515_3262711 | -
deoxyuridine:orthophosphate 2-deoxy-D-ribosyltransferase | Phosphate + Deoxyuridine <-> Uracil + deoxyribose-1-phosphate | cytosol | 2.4.2.1 | NODE_1_1055283_1054453 or NODE_1_1249800_1249072 or NODE_1_3261515_3262711 | -
Uridine:phosphate alpha-D-ribosyltransferase | Phosphate + Uridine <-> Uracil + Ribose 1-phosphate | cytosol | 2.4.2.3, 2.4.2.2 | NODE_1_2592537_2593295 or NODE_1_3261515_3262711 | -
Cytidine:orthophosphate alpha-D-ribosyltransferase | Phosphate + Cytidine <-> Cytosine + Ribose 1-phosphate | cytosol | 2.4.2.3, 2.4.2.2 | NODE_1_2592537_2593295 | -
Deoxyinosine:orthophosphate ribosyltransferase | Phosphate + Deoxyinosine <-> HYXN + deoxyribose-1-phosphate | cytosol | 2.4.2.1 | NODE_1_1055283_1054453 or NODE_1_1249800_1249072 or NODE_1_3261515_3262711 | -
5-fluorodeoxyuridine:phosphate deoxy-alpha-D-ribosyltransferase | deoxyribose-1-phosphate + 5-FU <-> Phosphate + Floxuridine | cytosol | 2.4.2.2, 2.4.2.4 | NODE_1_3261515_3262711 | -
Cytidine aminohydrolase | H2O + H+ + Cytidine -> NH3 + Uridine | cytosol | 3.5.4.5, 3.5.4.14 | NODE_1_766578_767456 | -
Pyrimidine-nucleoside:orthophosphate alpha-D-ribosyltransferase | Phosphate + N-D-Ribosylpyrimidine -> H+ + Ribose 1-phosphate + Pyrimidine | cytosol | 2.4.2.3, 2.4.2.2 | NODE_1_2592537_2593295 | -
Deoxycytidine aminohydrolase | H2O + H+ + Deoxycytidine -> NH3 + Deoxyuridine | cytosol | 3.5.4.5, 3.5.4.14 | NODE_1_766578_767456 | -
5'-deoxy-5-fluorocytidine aminohydrolase | H2O + H+ + 5'-Deoxy-5-fluorocytidine -> NH3 + Doxifluridine | cytosol | 3.5.4.5, 3.5.4.14 | NODE_1_766578_767456 | -
5'-deoxy-5-fluorouridine:phosphate deoxy-alpha-D-ribosyltransferase | Phosphate + Doxifluridine <-> 5-FU + 5-Deoxyribose-1-phosphate | cytosol | 2.4.2.2, 2.4.2.4 | NODE_1_3261515_3262711 | -